Genome-scale model of Yarrowia lipolytica W29 (yhong075-sketch/iyali26_gem): Tryptophan metabolism
Organism: Yarrowia lipolytica
15 reactions and 14 genes.

- oxygen + L-tryptophan => N-formyl-L-kynurenine in the cytoplasm. L-tryptophan:oxygen 2,3-oxidoreductase (decyclizing) (EC 1.13.11.52), encoded by YALI1_F33861g.
- H2O + N-formyl-L-kynurenine => formate + L-kynurenine in the cytoplasm. N-formyl-L-kynurenine amidohydrolase (EC 3.5.1.9), encoded by YALI1_E34072g.
- H2O + L-kynurenine => L-alanine + anthranilate in the cytoplasm. kynureninase (EC 3.7.1.3), encoded by COBRAProtein44.
- pyruvate + L-kynurenine <=> L-alanine + kynurenic acid + H2O in the cytoplasm. kynurenine aminotransferase, encoded by YALI1_E34072g.
- kynurenic acid => quinaldic acid in the cytoplasm. spontaneous kynurenic acid to quinaldic acid, no gene assigned.
- H+_p+1 + NADPH + oxygen + L-kynurenine => H2O + NADP(+)_C21H28N7O17P3 + 3-hydroxy-L-kynurenine in the cytoplasm. kynurenine 3-monooxygenase (EC 1.14.13.9), encoded by COBRAProtein459.
- H2O + 3-hydroxy-L-kynurenine => 3-hydroxyanthranilate + L-alanine in the cytoplasm. 3-hydroxy-L-kynurenine hydrolase (EC 3.7.1.3), encoded by COBRAProtein44.
- oxygen + 3-hydroxyanthranilate => H+_p+1 + 2-amino-3-carboxymuconate-6-semialdehyde in the cytoplasm. 3-hydroxyanthranilate 3,4-dioxygenase (EC 1.13.11.6), encoded by COBRAProtein46.
- H+_p+1 + Indolepyruvate => CO2 + Indole-3-acetaldehyde in the cytoplasm. 3-(indol-3-yl)pyruvate carboxy-lyase [(2-indol-3-yl)acetaldehyde-forming] (EC 4.1.1.43, 4.1.1.74), no gene assigned.
- H2O + NAD + Indole-3-acetaldehyde => NADH + indole-3-acetate in the cytoplasm. Indole-3-acetaldehyde:NAD+ oxidoreductase (EC 1.2.1.3, 1.2.1.5), encoded by YALI1_B02194g or YALI1_C04093g or COBRAProtein147 or YALI1_F31215g.
- 2-oxoglutarate + L-tryptophan => L-glutamate + indole-3-pyruvate + H+_p+1 in the cytoplasm. tryptophan transaminase (EC 2.6.1.27, 2.6.1.57), encoded by YALI1_E24922g.
- ATP + L-tryptophan + tRNA(Trp) => AMP + diphosphate + Trp-tRNA(Trp) in the cytoplasm. tryptophanyl-tRNA synthetase (EC 6.1.1.2), encoded by YALI1_B12010g.
- ATP + L-tryptophan + tRNA(Trp), mitchondrial => AMP + diphosphate + Trp-tRNA(Trp) in the mitochondria. tryptophanyl-tRNA synthetase (EC 6.1.1.2), encoded by YALI1_C25598g.
- 2-oxoglutarate + L-tryptophan => L-glutamate + Indolepyruvate in the cytoplasm. L-Tryptophan:2-oxoglutarate aminotransferase (EC 2.6.1.57), encoded by YALI1_E24922g.
- H2O + (Indol-3-yl)acetamide => ammonium + indole-3-acetate in the cytoplasm. Indole-3-acetamide amidohydrolase (EC 3.5.1.4), encoded by YALI1_E41276g or YALI1_F21875g.

Genes: COBRAProtein44, COBRAProtein46, COBRAProtein459, YALI1_F33861g, YALI1_E34072g, YALI1_E24922g, YALI1_B12010g, YALI1_C25598g, YALI1_B02194g, YALI1_C04093g, COBRAProtein147, YALI1_F31215g, YALI1_E41276g, YALI1_F21875g